Phenylalanine, tyrosine and tryptophan biosynthesis - Acetobacter pasteurianus IFO 3283-12
KEGG pathway apg00400
Organism: Acetobacter pasteurianus IFO 3283-12 (Prokaryotes > Bacteria > Alphaproteobacteria > Acetobacter)
Derived from the reference map by orthology, which does not show that the pathway is active here.
Only part of this genome's gene assignments is listed here.
Class: Metabolism > Amino acid metabolism

[Shikimate pathway, phosphoenolpyruvate + erythrose-4P => chorismate (module M00022, complete in this genome)]
Step 1: Phosphoenolpyruvate + D-Erythrose 4-phosphate => 2-Dehydro-3-deoxy-D-arabino-heptonate 7-phosphate. Phosphoenolpyruvate + D-Erythrose 4-phosphate + H2O <=> 2-Dehydro-3-deoxy-D-arabino-heptonate 7-phosphate + Orthophosphate (R01826, EC 2.5.1.54). Catalysed by 3-deoxy-7-phosphoheptulonate synthase: APA12_19150.
Step 2: 2-Dehydro-3-deoxy-D-arabino-heptonate 7-phosphate => 3-Dehydroquinate. 2-Dehydro-3-deoxy-D-arabino-heptonate 7-phosphate <=> 3-Dehydroquinate + Orthophosphate (R03083, EC 4.2.3.4). Catalysed by shikimate kinase / 3-dehydroquinate synthase: APA12_07870.
Step 3: 3-Dehydroquinate <=> 3-Dehydroshikimate. 3-Dehydroquinate <=> 3-Dehydroshikimate + H2O (R03084, EC 4.2.1.10). Catalysed by 3-dehydroquinate dehydratase II: APA12_25190.
Step 4: 3-Dehydroshikimate <=> Shikimate. Shikimate + NADP+ <=> 3-Dehydroshikimate + NADPH + H+ (R02413, EC 1.1.1.25). Catalysed by shikimate dehydrogenase: APA12_08690.
Step 5: Shikimate => Shikimate 3-phosphate. ATP + Shikimate <=> ADP + Shikimate 3-phosphate (R02412, EC 2.7.1.71). Catalysed by shikimate kinase / 3-dehydroquinate synthase: APA12_07870.
Step 6: Shikimate 3-phosphate <=> 5-O-(1-Carboxyvinyl)-3-phosphoshikimate. Phosphoenolpyruvate + Shikimate 3-phosphate <=> Orthophosphate + 5-O-(1-Carboxyvinyl)-3-phosphoshikimate (R03460, EC 2.5.1.19). Catalysed by 3-phosphoshikimate 1-carboxyvinyltransferase: APA12_00580.
Step 7: 5-O-(1-Carboxyvinyl)-3-phosphoshikimate => Chorismate. 5-O-(1-Carboxyvinyl)-3-phosphoshikimate <=> Chorismate + Orthophosphate (R01714, EC 4.2.3.5). Catalysed by chorismate synthase: APA12_11530.

[Tryptophan biosynthesis, chorismate => tryptophan (module M00023, complete in this genome)]
Step 1: Chorismate => Anthranilate. Chorismate + Ammonia <=> Anthranilate + Pyruvate + H2O (R00985, EC 4.1.3.27). Catalysed by anthranilate synthase component I: APA12_12230; anthranilate synthase component II: APA12_12220. Alternatively: Chorismate + L-Glutamine <=> Anthranilate + Pyruvate + L-Glutamate (R00986, EC 4.1.3.27). Catalysed by anthranilate synthase component I: APA12_12230; anthranilate synthase component II: APA12_12220.
Step 2: Anthranilate <=> N-(5-Phospho-D-ribosyl)anthranilate. N-(5-Phospho-D-ribosyl)anthranilate + Diphosphate <=> Anthranilate + 5-Phospho-alpha-D-ribose 1-diphosphate (R01073, EC 2.4.2.18). Catalysed by anthranilate phosphoribosyltransferase: APA12_12210.
Step 3: N-(5-Phospho-D-ribosyl)anthranilate <=> 1-(2-Carboxyphenylamino)-1-deoxy-D-ribulose 5-phosphate (R03509, EC 5.3.1.24). Catalysed by phosphoribosylanthranilate isomerase: APA12_21730.
Step 4: 1-(2-Carboxyphenylamino)-1-deoxy-D-ribulose 5-phosphate <=> Indoleglycerol phosphate. 1-(2-Carboxyphenylamino)-1-deoxy-D-ribulose 5-phosphate <=> Indoleglycerol phosphate + CO2 + H2O (R03508, EC 4.1.1.48). Catalysed by indole-3-glycerol phosphate synthase: APA12_12200.
Step 5: Indoleglycerol phosphate <=> L-Tryptophan. L-Serine + Indoleglycerol phosphate <=> L-Tryptophan + D-Glyceraldehyde 3-phosphate + H2O (R02722, EC 4.2.1.20). Catalysed by tryptophan synthase alpha chain: APA12_03120; tryptophan synthase beta chain: APA12_03110.

[Phenylalanine biosynthesis, chorismate => phenylpyruvate => phenylalanine (module M00024, partly present)]
Step 1: Chorismate <=> Prephenate (R01715, EC 5.4.99.5). Catalysed by chorismate mutase: APA12_10690.
Step 2: Prephenate => Phenylpyruvate. Prephenate <=> Phenylpyruvate + H2O + CO2 (R01373, EC 4.2.1.51). Catalysed by prephenate dehydratase: APA12_11870.
Step 3: Phenylpyruvate <=> L-Phenylalanine. L-Phenylalanine + 2-Oxoglutarate <=> Phenylpyruvate + L-Glutamate (R00694, EC 2.6.1.1, 2.6.1.9). Catalysed by aspartate aminotransferase: APA12_19530, APA12_19540, APA12_20750; histidinol-phosphate aminotransferase: APA12_23090.

[Further reactions]
Prephenate <=> 3-(4-Hydroxyphenyl)pyruvate. Prephenate + NAD+ <=> 3-(4-Hydroxyphenyl)pyruvate + CO2 + NADH + H+ (R01728, EC 1.3.1.12). Catalysed by cyclohexadieny/prephenate dehydrogenase: APA12_02020.
3-(4-Hydroxyphenyl)pyruvate <=> L-Tyrosine. L-Tyrosine + 2-Oxoglutarate <=> 3-(4-Hydroxyphenyl)pyruvate + L-Glutamate (R00734, EC 2.6.1.1, 2.6.1.9). Catalysed by aspartate aminotransferase: APA12_19530, APA12_19540, APA12_20750; histidinol-phosphate aminotransferase: APA12_23090.
L-Arogenate => L-Tyrosine. L-Arogenate + NAD+ <=> L-Tyrosine + CO2 + NADH + H+ (R00732, EC 1.3.1.43). Catalysed by cyclohexadieny/prephenate dehydrogenase: APA12_02020.
L-Arogenate => L-Phenylalanine. L-Arogenate <=> L-Phenylalanine + H2O + CO2 (R00691, EC 4.2.1.51). Catalysed by prephenate dehydratase: APA12_11870.
Shikimate <=> 3-Dehydroshikimate. Shikimate + PQQ <=> 3-Dehydroshikimate + PQQH2 (R02415, EC 1.1.5.8). Catalysed by quinate dehydrogenase (quinone): APA12_21550.
Indoleglycerol phosphate <=> Indole. Indoleglycerol phosphate <=> Indole + D-Glyceraldehyde 3-phosphate (R02340, EC 4.2.1.20). Catalysed by tryptophan synthase alpha chain: APA12_03120; tryptophan synthase beta chain: APA12_03110.
Indole => L-Tryptophan. L-Serine + Indole <=> L-Tryptophan + H2O (R00674, EC 4.2.1.20). Catalysed by tryptophan synthase alpha chain: APA12_03120; tryptophan synthase beta chain: APA12_03110.
Quinate <=> 3-Dehydroquinate. Quinate + PQQ <=> PQQH2 + 3-Dehydroquinate (R01873, EC 1.1.5.8). Catalysed by quinate dehydrogenase (quinone): APA12_21550.

[Modules complete in this genome]
Shikimate pathway, phosphoenolpyruvate + erythrose-4P => chorismate (M00022)
Tryptophan biosynthesis, chorismate => tryptophan (M00023)
